Gut microbiome atlas model msp_1144c: Benzoate degradation
Organism: Bacteroidales bacterium M7 (metagenomic species pangenome msp_1144c)
3 reactions.
The model file names no subsystems; reactions are grouped by the subsystem or pathway that their identifiers have in BiGG, VMH, KEGG or MetaCyc, so a group may be only a fragment of its pathway.

reaction | equation | compartment | EC | gene rule | PMID
rxn01896: 2-hydroxymuconic semi-aldehyde | H2O + 2-Hydroxymuconic semialdehyde -> Formate + H+ + Oxopent-4-enoate | cytosol | 3.7.1.9 | - | -
rxn02483: 4-Carboxymuconolactone carboxy-lyase | H+ + 4-Carboxymuconolactone <-> CO2 + 3-oxoadipate-enol-lactone | cytosol | 4.1.1.44 | - | -
rxn02144: 4-Carboxymethylbut-3-en-4-olide enol-lactonohydrolase | H2O + 3-oxoadipate-enol-lactone -> H+ + 3-Oxoadipate | cytosol | 3.1.1.24 | - | -